AGORA2 Clostridium clostridioforme 90A1: Reactions with no subsystem
Organism: Clostridium clostridioforme 90A1
13 reactions and 18 genes.

1. ATP synthase (four protons for one ATP) (ATPS4), EC 3.6.3.14
   ADP [cytosol] + 4 H+ [extracellular space] + phosphate [cytosol] -> ATP [cytosol] + H2O [cytosol] + 3 H+ [cytosol]
   Genes: unknown gene and HMPREF1087_RS00130 and HMPREF1087_RS00140 and HMPREF1087_RS00145 and unknown gene and (HMPREF1087_RS24640 or HMPREF1087_RS00150) and HMPREF1087_RS00135 and unknown genes
   MetaNetX MNXR81785

2. Fe2 NAD oxidoreductase (FE2DH)
   2 Fe2+ + H+ + NAD+ <-> 2 Fe3+ + NADH  (cytosol)
   Genes: HMPREF1087_RS23445
   MetaNetX MNXR7459

3. bio1
   0.0030965 10-Formyltetrahydrofolate + 0.0030965 2-Demethylmenaquinone 8 + 0.0030965 5-Methyltetrahydrofolate + 0.0030965 acyl carrier protein + 0.025011 Peptidoglycan polymer (n subunits) + 0.0030965 Adenosylcobalamin + 0.42793 L-alanine + 0.0030965 S-Adenosyl-L-methionine + 0.2467 L-arginine + 0.20083 L-asparagine + 0.20083 L-aspartate + 40.1102 ATP + 0.0030965 calcium(2+) + 0.0030965 Chloride + 0.010648 cardiolipin (tetraoctadecanoyl, n-C18:0) + 0.010648 cardiolipin (14-methyl-hexadecanoyl, anteiso-C17) + 0.010648 cardiolipin (15-methyl-hexadecanoyl, iso-C17) + 0.0030965 CoA + 0.0030965 Co2+ + 0.084104 CTP + 0.0030965 Cu2+ + 0.076147 L-cysteine + 0.016309 dATP + 0.015732 dCTP + 0.015732 dGTP + DNA replication + 0.016309 dTTP + 0.0030965 FAD + 0.0030965 Fe2+ + 0.0030965 Fe3+ + 0.21909 L-glutamine + 0.21909 L-glutamate + 0.50987 Glycine + 0.001806 glycerol teichoic acid (n=45), linked, unsubstituted + 0.001806 glycerol teichoic acid (n=45), linked, D-ala substituted + 0.001806 glycerol teichoic acid (n=45), linked, glucose substituted + 0.0030965 Reduced glutathione + 0.13541 GTP + 35.5403 H2O + 0.079264 L-histidine + 0.2418 L-isoleucine + 0.0030965 potassium + 0.37539 L-leucine + 0.28544 L-lysine + 0.1278 L-methionine + 0.0030965 magnesium + 0.0030965 Mn2+ + 0.0030965 Menaquinone 8 + 0.0030965 NAD+ + 0.0030965 NADP+ + 0.010648 phosphatidylethanolamine (dioctadecanoyl, n-C18:0) + 0.010648 Phosphatidylethanolamine (14-methyl-hexadecanoyl, anteiso-C17) + 0.010648 Phosphatidylethanolamine (15-methyl-hexadecanoyl, iso-C17) + 0.010648 Phosphatidylglycerol (dioctadecanoyl, n-C18:0) + 0.010648 Phosphatidylglycerol (14-methyl-hexadecanoyl, anteiso-C17) + 0.010648 Phosphatidylglycerol (15-methyl-hexadecanoyl, iso-C17) + 0.15452 L-phenylalanine + 0.0030965 Protoheme + 0.18435 L-proline + Protein biosynthesis + 0.0030965 Putrescine + 0.0030965 Pyridoxal 5-phosphate + 0.0030965 Ubiquinone-8 + 0.0030965 Riboflavin + RNA transcription + 0.17946 L-serine + 0.0030965 Siroheme + 0.0030965 sulfate + 0.0030965 Spermidine + 0.001885 minor teichoic acid (acetylgalactosamine glucose phosphate, n=30) + 0.0030965 5,6,7,8-Tetrahydrofolate + 0.0030965 Thiamine diphosphate + 0.21107 L-threonine + 0.047202 L-tryptophan + 0.12068 L-tyrosine + 0.025011 Undecaprenyl diphosphate + 0.001806 UDP-D-glucuronate + 0.090832 UTP + 0.35223 L-valine + 0.0030965 Zinc -> 0.025011 Peptidoglycan polymer (n-1 subunits) + 40 ADP + 0.0030965 apoprotein + Produced biomass + 0.0030965 Cobinamide + 0.0030965 5,6-Dimethylbenzimidazole + 40 H+ + 39.9969 phosphate + 0.4846 Diphosphate  (cytosol)

4. flavin reductase (NAD) (FLVRx), EC 1.5.1.36, 1.5.1.41
   H+ + NADH + Riboflavin -> NAD+ + Reduced riboflavin  (cytosol)
   Genes: HMPREF1087_RS17345
   MetaNetX MNXR82867

5. hydrogen:ferredoxin oxidoreductase (HYD4), EC 1.12.7.2
   Reduced ferredoxin -> Oxidized ferredoxin + Hydrogen  (cytosol)

6. hydrogenase (ubiquinone-8: 2 protons) (HYD1), EC 1.12.99.6
   Hydrogen [cytosol] + 2 H+ [cytosol] + Ubiquinone-8 [cytosol] -> 2 H+ [extracellular space] + Ubiquinol-8 [cytosol]
   Genes: HMPREF1087_RS14890 and unknown genes
   MetaNetX MNXR69266

7. NADH dehydrogenase (menaquinone-8 & 0 protons) (NADH10), EC 1.6.5.3
   H+ + Menaquinone 8 + NADH -> Menaquinol 8 + NAD+  (cytosol)
   Genes: WP_002588227.1 or WP_002585074.1 or WP_002588225.1
   MetaNetX MNXR83428

8. NADH dehydrogenase (ubiquinone-8 ) (NADH5), EC 1.6.5.3
   H+ + NADH + Ubiquinone-8 -> NAD+ + Ubiquinol-8  (cytosol)
   Genes: WP_002588225.1 or WP_002585074.1 or WP_002588227.1
   MetaNetX MNXR83430

9. NADH dehydrogenase (ubiquinone-8 & 3.5 protons) (NADH6), EC 1.6.5.3
   4.5 H+ [cytosol] + NADH [cytosol] + Ubiquinone-8 [cytosol] -> 3.5 H+ [extracellular space] + NAD+ [cytosol] + Ubiquinol-8 [cytosol]
   Genes: (WP_038260230.1 or WP_002583925.1) or unknown genes and HMPREF1087_RS14895 and unknown genes
   MetaNetX MNXR83431

10. NADH dehydrogenase (menaquinone-8 & 2 protons) (NADH7), EC 1.6.5.3
   3 H+ [cytosol] + Menaquinone 8 [cytosol] + NADH [cytosol] -> 2 H+ [extracellular space] + Menaquinol 8 [cytosol] + NAD+ [cytosol]
   Genes: WP_038260230.1 or WP_002583925.1
   MetaNetX MNXR69516

11. NADH dehydrogenase (demethylmenaquinone-8 & 2.8 protons) (NADH8), EC 1.6.5.3
   2-Demethylmenaquinone 8 [cytosol] + 3.8 H+ [cytosol] + NADH [cytosol] -> 2-Demethylmenaquinol 8 [cytosol] + 2.8 H+ [extracellular space] + NAD+ [cytosol]
   Genes: WP_038260230.1 or WP_002583925.1
   MetaNetX MNXR69517

12. NADH dehydrogenase (demethylmenaquinone-8 & 0 protons) (NADH9), EC 1.6.5.3
   2-Demethylmenaquinone 8 + H+ + NADH -> 2-Demethylmenaquinol 8 + NAD+  (cytosol)
   Genes: WP_002588225.1 or WP_002585074.1 or WP_002588227.1
   MetaNetX MNXR26765

13. sn-glycerol 3-phosphate:quinone oxidoreductase (SNG3PQOR)
   Glycerol 3-phosphate + Chinone <-> Dihydroxyacetone phosphate + Hydroquinone  (cytosol)
   Genes: HMPREF1087_RS19820 or HMPREF1087_RS10905 or WP_002583600.1